Porphyrin and chlorophyll metabolism in an organism or community that the file does not name
Subsystem of bin5.fa_assembly.RAST.mdl (vicru93/Community-scale-metabolic-modelling-in-AD), a genome-scale metabolic model of an organism or community that the file does not name. It holds 16 reactions and 2 genes.
The model file names no subsystems; reactions are grouped by the subsystem or pathway that their identifiers have in BiGG, VMH, KEGG or MetaCyc, so a group may be only a fragment of its pathway.

- O2 + 4 H+ + 4 Fe2+ => 2 H2O + 4 fe3 in the cytosol. Fe(II):oxygen oxidoreductase (EC 1.16.3.1), encoded by bin5.fa_assembly.RAST.CDS.620 and bin5.fa_assembly.RAST.CDS.620_mRNA.
- 2 5-Aminolevulinate => 2 H2O + H+ + Porphobilinogen in the cytosol. 5-aminolevulinate hydro-lyase (adding 5-aminolevulinate and cyclizing; porphobilinogen-forming) (EC 4.2.1.24), no gene assigned.
- 4 Porphobilinogen + H2O => Hydroxymethylbilane + 4 NH3 in the cytosol. porphobilinogen:(4-[2-carboxyethyl]-3-[carboxymethyl]pyrrol-2-yl)methyltransferase (hydrolysing) (EC 4.3.1.8, 2.5.1.61), no gene assigned.
- Hydroxymethylbilane => UroporphyrinogenIII + H2O in the cytosol. Hydroxymethylbilane hydro-lyase(cyclizing) (EC 4.2.1.75), no gene assigned.
- 2 S-Adenosyl-L-methionine + UroporphyrinogenIII => 2 S-Adenosyl-homocysteine + H+ + Precorrin 2 in the cytosol. S-Adenosyl-L-methionine:uroporphyrin-III C-methyltransferase (EC 2.1.1.107), no gene assigned.
- Precorrin 2 + NAD => Sirohydrochlorin + NADH + 2 H+ in the cytosol. S-Adenosyl-L-methionine:uroporphyrin-III C-methyltransferase (EC 1.3.1.76), no gene assigned.
- Sirohydrochlorin + Fe2+ => 2 H+ + Siroheme in the cytosol. S-Adenosyl-L-methionine:uroporphyrin-III C-methyltransferase (EC 4.99.1.4), no gene assigned.
- 4 H+ + UroporphyrinogenIII => 4 CO2 + CoproporphyrinogenIII in the cytosol. Uroporphyrinogen-III carboxy-lyase (EC 4.1.1.37), no gene assigned.
- CoproporphyrinogenIII + O2 + 2 H+ => 2 H2O + 2 CO2 + ProtoporphyrinogenIX in the cytosol. Coproporphyrinogen:oxygen oxidoreductase(decarboxylating) (EC 1.3.3.3), no gene assigned.
- ATP + H+ + Cobinamide => Triphosphate + Adenosyl cobinamide in the cytosol. ATP:cobinamide Cobeta-adenosyltransferase (EC 2.5.1.17), no gene assigned.
- Adenosyl cobinamide + ATP => Adenosyl cobinamide phosphate + ADP + H+ in the cytosol. Adenosyl cobinamide kinase (EC 2.7.1.156), no gene assigned.
- GTP + Adenosyl cobinamide phosphate => Adenosylcobinamide-GDP + PPi + H+ in the cytosol. Adenosyl cobinamide phosphate guanyltransferase (EC 2.7.7.62), no gene assigned.
- alpha-Ribazole + Adenosylcobinamide-GDP => H+ + GMP + Calomide in the cytosol. Adenosylcobalamin 5'-phosphate synthase (EC 2.7.8.26), no gene assigned.
- Nicotinate ribonucleotide + Dimethylbenzimidazole => H+ + Niacin + alpha-Ribazole 5'-phosphate in the cytosol. Nicotinate-nucleotide:dimethylbenzimidazole phospho-D-ribosyltransferase (EC 2.4.2.21), no gene assigned.
- alpha-Ribazole 5'-phosphate + H2O => alpha-Ribazole + Phosphate in the cytosol. alpha-ribazole 5-phosphate phosphatase (EC 3.1.3.73), no gene assigned.
- Protoporphyrin + Fe2+ => Heme + 2 H+ in the cytosol. protoheme ferro-lyase (protoporphyrin-forming) (EC 4.99.1.1), no gene assigned.